One subsystem of AGORA2 Bacteroides sp 3 1 23, a genome-scale metabolic model of Bacteroides sp 3 1 23, version 2.01: 3 reactions and 10 genes.

- Acetyl-CoA + ATP + Bicarbonate → ADP + H+ + Malonyl-CoA + phosphate in the cytosol. Acetyl Coenzyme A Carboxylase (EC 6.4.1.2), encoded by 457390.3.peg.1329 or 457390.3.peg.1867 or 457390.3.peg.3598.
- acyl carrier protein + Malonyl-CoA ⇌ CoA + Malonyl-[acyl-carrier protein] in the cytosol. Malonyl Coenzyme A-Acp Transacylase (EC 2.3.1.85), encoded by 457390.3.peg.443.
- acyl carrier protein + Acetyl-CoA ⇌ Acetyl-ACP + CoA in the cytosol. Acetyl Coenzyme A Acp Transacylase (EC 2.3.1.38), encoded by (457390.3.peg.2505 and 457390.3.peg.3) or (457390.3.peg.2505 and 457390.3.peg.3617) or (457390.3.peg.2505 and 457390.3.peg.800) or (457390.3.peg.3 and 457390.3.peg.3617 and 457390.3.peg.4067 and 457390.3.peg.4069 and 457390.3.peg.800) or (457390.3.peg.3617 and 457390.3.peg.4069) or (457390.3.peg.4069 and 457390.3.peg.800).

Genes: 457390.3.peg.1329, 457390.3.peg.1867, 457390.3.peg.3598, 457390.3.peg.2505, 457390.3.peg.3, 457390.3.peg.3617, 457390.3.peg.800, 457390.3.peg.4067, 457390.3.peg.4069, 457390.3.peg.443

Subsystem: Fatty acid oxidation